1262826.0 (lanl/friendlyNets), a genome-scale metabolic model of Clostridium sp. CAG:594: subsystems with one or two reactions
The model file names no subsystems; reactions are grouped by the subsystem or pathway that their identifiers have in BiGG, VMH, KEGG or MetaCyc, so a group may be only a fragment of its pathway.

(aminomethyl)phosphonate degradation
- H2O + PPi -> 2 Phosphate + H+ in the cytosol. diphosphate phosphohydrolase (EC 3.6.1.1), encoded by CDA79954.1.

Taurine and hypotaurine metabolism
- Acetate + ATP <-> Acetylphosphate + ADP in the cytosol. ATP:acetate phosphotransferase (EC 2.7.2.1, 2.7.2.15), encoded by CDA80648.1.
- CoA + Acetylphosphate -> Phosphate + Acetyl-CoA in the cytosol. acetyl-CoA:phosphate acetyltransferase (EC 2.3.1.8), no gene assigned.

Propanoate metabolism
- 2-Oxobutyrate + CoA <-> Formate + Propionyl-CoA in the cytosol. propanoyl-CoA:formate C-propanoyltransferase (EC 2.3.1.-, 2.3.1.54), encoded by CDA80256.1.
- Acetate + Acetoacetyl-CoA -> Acetyl-CoA + Acetoacetate in the cytosol. Acetoacetyl-CoA:acetate CoA-transferase (EC 2.8.3.-, 2.8.3.8), no gene assigned.

Methane metabolism
- ATP + D-fructose-6-phosphate -> ADP + H+ + D-fructose-1,6-bisphosphate in the cytosol. ATP:D-fructose-6-phosphate 1-phosphotransferase (EC 2.7.1.11), no gene assigned.
- D-fructose-1,6-bisphosphate <-> Glycerone-phosphate + Glyceraldehyde3-phosphate in the cytosol. D-fructose-1,6-bisphosphate D-glyceraldehyde-3-phosphate-lyase (glycerone-phosphate-forming) (EC 4.1.2.13), encoded by CDA80806.1.

Galactose metabolism
- UDP-glucose <-> UDP-galactose in the cytosol. UDPglucose 4-epimerase (EC 5.1.3.2), encoded by CDA80552.1.
- UDP-galactose <-> UDP-D-galacto-1,4-furanose in the cytosol. UDP-D-galactopyranose furanomutase (EC 5.4.99.9), encoded by CDA79715.1.

Aminoacyl-tRNA biosynthesis
- tRNA(Pro) + ATP + L-Proline -> L-Prolyl-tRNA(Pro) + PPi + AMP + 2 H+ in the cytosol. L-Proline:tRNA(Pro) ligase (AMP-forming) (EC 6.1.1.15), encoded by CDA79819.1.

rubber biosynthesis
- Isopentenyldiphosphate + Farnesyldiphosphate -> trans,trans,cis-Geranylgeranyl diphosphate + PPi + H+ in the cytosol. Farnesyl diphosphate:Isopentenyl diphosphate farnesyl cistransferase (EC 2.5.1.-), encoded by CDA80579.1.

Fructose and mannose metabolism
- D-fructose-1-phosphate <-> D-Glyceraldehyde + Glycerone-phosphate in the cytosol. D-Fructose 1-phosphate D-glyceraldehyde-3-phosphate-lyase (EC 4.1.2.13), encoded by CDA80806.1.
- D-mannose-6-phosphate <-> D-Mannose1-phosphate in the cytosol. D-Mannose 6-phosphate 1,6-phosphomutase (EC 5.4.2.8), encoded by CDA80479.1.

Pyruvate metabolism
- Acetyl-CoA + Formate -> CoA + Pyruvate in the cytosol. Acetyl-CoA:formate C-acetyltransferase (EC 2.3.1.54), encoded by CDA80256.1.
- ATP + Phosphate + Pyruvate -> Phosphoenolpyruvate + PPi + AMP + 2 H+ in the cytosol. ATP:pyruvate,phosphate phosphotransferase (EC 2.7.9.1), encoded by CDA79985.1.

enterobacterial common antigen biosynthesis
- UDP-N-acetylglucosamine + Undecaprenylphosphate <-> Undecaprenyl diphospho N-acetyl-glucosamine + UMP in the cytosol. UDP-N-acetyl-D-glucosamine:undecaprenyl-phosphate N-acetyl-D-glucosamine phosphotransferase (EC 2.7.8.33), encoded by CDA80583.1.

D-Alanine metabolism
- L-Alanine -> D-Alanine in the cytosol. alanine racemase (EC 5.1.1.1), no gene assigned.
- ATP + 2 D-Alanine -> ADP + Phosphate + H+ + Ala-Ala in the cytosol. D-AlanineD-Alanine ligase (ADP-forming) (EC 6.3.2.4), encoded by CDA79836.1 or CDA79916.1.

biotin biosynthesis I
- 3-Ketopimeloyl-ACP-methyl-esters + NADPH + H+ <-> 3-hydroxypimeloyl-ACP-methyl-esters + NADP in the cytosol. 3-oxo-pimeloyl-[acp] methyl ester reductase (EC 1.1.1.100), encoded by CDA80557.1.

Nitrogen metabolism
- Carbamate + 2 H+ -> CO2 + NH3 in the cytosol. carbamate hydro-lyase (EC 3.5.1.110, 4.2.1.104), no gene assigned.

Arginine and proline metabolism
- L-Glutamate5-semialdehyde -> 1-Pyrroline-5-carboxylate + H2O + H+ in the cytosol. L-glutamate 5-semialdehyde dehydratase (spontaneous), no gene assigned.

Lysine degradation
- 2-Oxo-6-aminocaproate -> delta1-Piperideine-2-carboxylate + H2O + H+ in the cytosol. 6-Amino-2-oxohexanoate cyclation, no gene assigned.

Valine, leucine and isoleucine biosynthesis
- 2-isopropyl-3-oxosuccinate + H+ -> 4MOP + CO2 in the cytosol. 2-Oxo-4-methyl-3-carboxypentanoate decarboxylation, no gene assigned.

Tryptophan metabolism
- 2-Amino-3-carboxymuconate semialdehyde -> Quinolinate + H2O in the cytosol. rxn02989, no gene assigned.

L-lysine degradation VII
- H2O2 + 2-Oxo-6-aminocaproate -> 5-Aminopentanoate + H2O + CO2 in the cytosol. RXN-8243, no gene assigned.

Pantothenate and CoA biosynthesis
- Dephospho-CoA + ATP -> ADP + CoA + H+ in the cytosol. ATP:dephospho-CoA 3'-phosphotransferase (EC 2.7.1.24), no gene assigned.
- CoA + apo-ACP -> Adenosine 3-5-bisphosphate + ACP in the cytosol. CoA:apo-[acyl-carrier-protein] pantetheinephosphotransferase (EC 2.7.8.-, 2.7.8.7), no gene assigned.

Fatty Acid Degradation
- 2 Acetyl-CoA -> Acetoacetyl-CoA + CoA in the cytosol. Acetyl-CoA:acetyl-CoA C-acetyltransferase (EC 2.3.1.9), no gene assigned.

poly(ribitol phosphate) wall teichoic acid biosynthesis I (B. subtilis)
- UDP-N-acetyl-D-mannosamine + Undecaprenyl diphospho N-acetyl-glucosamine -> N-Acetyl-beta-D-mannosaminyl-1,4-N-acetyl-D- glucosaminyldiphosphoundecaprenol + UDP in the cytosol. UDP-N-acetyl-D-mannosamine:N-acetyl-beta-D-glucosaminyldiphosphoundecaprenol beta-1,4-N-acetylmannosaminyltransferase (EC 2.4.1.187), no gene assigned.

Riboflavin metabolism
- ATP + Riboflavin -> ADP + FMN + H+ in the cytosol. ATP:riboflavin 5'-phosphotransferase (EC 2.7.1.26), no gene assigned.
- ATP + FMN -> PPi + FAD in the cytosol. ATP:FMN adenylyltransferase (EC 2.7.7.2), no gene assigned.

glycine betaine biosynthesis IV (from glycine)
- BET + S-Adenosyl-homocysteine + H+ -> S-Adenosyl-L-methionine + Dimethylglycine in the cytosol. S-adenosyl-L-methionine:N,N-dimethylglycine N-methyltransferase (EC 2.1.1.-, 2.1.1.157, 2.1.1.161), no gene assigned.
- S-Adenosyl-homocysteine + Dimethylglycine + H+ -> Sarcosine + S-Adenosyl-L-methionine in the cytosol. S-adenosyl-L-methionine:sarcosine N-methyltransferase (EC 2.1.1.-, 2.1.1.156, 2.1.1.157), no gene assigned.

Starch and sucrose metabolism
- Maltose + D-Glucose -> Amylotriose + H2O in the cytosol. Maltodextrin glucosidase (maltotriose) (EC 2.4.1.8, 3.2.1.20), no gene assigned.

Biotin metabolism
- 8-Amino-7-oxononanoate + S-Adenosyl-L-methionine -> 7-8-Diaminononanoate + S-Adenosyl-4-methylthio-2-oxobutanoate in the cytosol. S-Adenosyl-L-methionine:8-amino-7-oxononanoate aminotransferase (EC 2.6.1.62), no gene assigned.
- ATP + CO2 + 7-8-Diaminononanoate -> ADP + Phosphate + 3 H+ + Dethiobiotin in the cytosol. 7,8-Diaminononanoate:carbon-dioxide cyclo-ligase (EC 6.3.3.3), no gene assigned.

Thiamine metabolism
- ATP + Thiamin -> AMP + TPP + H+ in the cytosol. ATP:thiamine diphosphotransferase (EC 2.7.6.2), no gene assigned.

Glycerolipid metabolism
- ATP + Glycerol -> ADP + H+ + Glycerol-3-phosphate in the cytosol. ATP:glycerol 3-phosphotransferase (EC 2.7.1.30), no gene assigned.

Synthesis and degradation of ketone bodies
- Acetoacetate + Acetyl-CoA -> HMG-CoA in the cytosol. (S)-3-hydroxy-3-methylglutaryl-CoA acetoacetate-lyase (acetyl-CoA-forming) (EC 4.1.3.4), no gene assigned.

Citrate cycle (TCA cycle)
- CoA + Succinate + ITP -> Phosphate + Succinyl-CoA + IDP in the cytosol. Succinate:CoA ligase (IDP-forming) (EC 6.2.1.4), no gene assigned.

pyridoxal 5'-phosphate biosynthesis II
- L-Glutamine + ribose-5-phosphate + Glyceraldehyde3-phosphate -> 3 H2O + Phosphate + Pyridoxal phosphate + L-Glutamate + H+ in the cytosol. pyridoxal 5'-phosphate synthase (glutamine hydrolyzing) (EC 4.3.3.6), no gene assigned.

UDP-N-acetylmuramoyl-pentapeptide biosynthesis III (meso-diaminopimelate containing)
- ATP + L-Glutamate + UDP-N-acetylmuramoyl-L-alanine -> UDP-N-acetyl-alpha-D-muramoyl-L-alanyl-L-glutamate + ADP + Phosphate + H+ in the cytosol. rxn47267_c0 (EC 6.3.2.aa), no gene assigned.
- H2O + ATP + UDP-N-acetyl-alpha-D-muramoyl-L-alanyl-L-glutamate -> PPi + AMP + 2 H+ + UDP-N-acetylmuramoyl-L-alanyl-D-glutamate in the cytosol. rxn41387_c0 (EC 5.1.1.e), no gene assigned.

superpathway of pentose and pentitol degradation
- H2O + NAD + 2,5-Dioxopentanoate -> NADH + 2-Oxoglutarate + 2 H+ in the cytosol. RXN-8775 (EC 1.2.1.26), no gene assigned.

dissimilatory sulfate reduction II (to thiosulfate)
- 3 H2O + H2S2O3 + 2 an oxidized electron carrier -> 3 H+ + 2 Sulfite + 2 A(H2) in the cytosol. rxn46249_c0, no gene assigned.
- Sulfite + Trithionate + A(H2) -> H2S2O3 + an oxidized electron carrier in the cytosol. R186-RXN, no gene assigned.

L-methionine biosynthesis I
- Dehydroalanine -> 2-iminiopropanoate in the cytosol. rxn41492_c0, no gene assigned.
- H2O + 2-iminiopropanoate -> NH3 + Pyruvate in the cytosol. rxn44493_c0, no gene assigned.

L-cysteine degradation II
- L-Cysteine -> H+ + H2S + Dehydroalanine in the cytosol. rxn47875_c0, no gene assigned.

sulfide oxidation III (persulfide dioxygenase)
- S-Sulfanylglutathione + O2 -> (2S)-2-azaniumyl-5-{[(2R)-1-[(carboxylatomethyl)amino]-1-oxo-3-(sulfinatosulfanyl)propan-2-yl]amino}-5-oxopentanoate + H+ in the cytosol. S-sulfanylglutathione:oxygen oxidoreductase, no gene assigned.
- H2O + (2S)-2-azaniumyl-5-{[(2R)-1-[(carboxylatomethyl)amino]-1-oxo-3-(sulfinatosulfanyl)propan-2-yl]amino}-5-oxopentanoate -> GSH + Sulfite in the cytosol. rxn41401_c0, no gene assigned.

sulfur oxidation II (Fe+3-dependent)
- GSH + S -> S-Sulfanylglutathione in the cytosol. R08677 (EC 1.13.11.18), no gene assigned.

2-aminoethylphosphonate degradation III
- O2 + 2-Oxoglutarate + Ciliatine -> 1-Hydroxy-2-aminoethylphosphonate + CO2 + Succinate in the cytosol. (2-aminoethyl)phosphonate,2-oxoglutarate:oxygen oxidoreductase (1-hydroxylating) (EC 1.14.11.46), no gene assigned.
- O2 + 1-Hydroxy-2-aminoethylphosphonate -> Phosphate + Glycine + 2 H+ in the cytosol. 2-amino-1-hydroxyethylphosphonate:oxygen 1-oxidoreductase (glycine-forming) (EC 1.13.11.78), no gene assigned.

ATP biosynthesis
- ADP [cytosol] + Phosphate [cytosol] + 4 H+ [extracellular space] -> H2O [cytosol] + ATP [cytosol] + 3 H+ [cytosol]. coupling factors (F0, F1 and CF1) (EC 3.6.3.14, 7.1.2.2), no gene assigned.